Peptide metabolism in Bacteroides vulgatus ERR2221254
Subsystem of AGORA2 Bacteroides vulgatus ERR2221254, a genome-scale metabolic model of Bacteroides vulgatus ERR2221254, version 2.01. It holds 18 reactions and 6 genes.

1. Hydrolysis of L-alanyl-L-aspartate, EC 3.4.11.23
   L-alanyl-L-aspartate + H2O <-> L-alanine + L-aspartate  (cytosol)
   Genes: (ERR2221254.contigs.RAST.CDS.2953 or ERR2221254.contigs.RAST.CDS.350) or ERR2221254.contigs.RAST.CDS.2094 or (ERR2221254.contigs.RAST.CDS.2277 or ERR2221254.contigs.RAST.CDS.2572) or ERR2221254.contigs.RAST.CDS.2158 or ERR2221254.contigs.RAST.CDS.2158
   MetaNetX MNXR63966

2. Hydrolysis of L-alanyl-L-glutamine, EC 3.4.11.23
   L-alanyl-L-glutamine + H2O <-> L-alanine + L-glutamine  (cytosol)
   Genes: (ERR2221254.contigs.RAST.CDS.350 or ERR2221254.contigs.RAST.CDS.2953) or ERR2221254.contigs.RAST.CDS.2094 or (ERR2221254.contigs.RAST.CDS.2277 or ERR2221254.contigs.RAST.CDS.2572) or ERR2221254.contigs.RAST.CDS.2158 or ERR2221254.contigs.RAST.CDS.2158
   MetaNetX MNXR63967

3. Hydrolysis of L-alanyl-L-glutamate, EC 3.4.11.23
   L-alanyl-L-glutamate + H2O <-> L-alanine + L-glutamate  (cytosol)
   Genes: (ERR2221254.contigs.RAST.CDS.350 or ERR2221254.contigs.RAST.CDS.2953) or ERR2221254.contigs.RAST.CDS.2094 or (ERR2221254.contigs.RAST.CDS.2572 or ERR2221254.contigs.RAST.CDS.2277) or ERR2221254.contigs.RAST.CDS.2158 or ERR2221254.contigs.RAST.CDS.2158
   MetaNetX MNXR46338

4. Hydrolysis of L-alanylglycine, EC 3.4.11.23
   L-alanylglycine + H2O <-> L-alanine + Glycine  (cytosol)
   Genes: (ERR2221254.contigs.RAST.CDS.350 or ERR2221254.contigs.RAST.CDS.2953) or ERR2221254.contigs.RAST.CDS.2094 or (ERR2221254.contigs.RAST.CDS.2572 or ERR2221254.contigs.RAST.CDS.2277) or ERR2221254.contigs.RAST.CDS.2158 or ERR2221254.contigs.RAST.CDS.2158
   MetaNetX MNXR63968

5. Hydrolysis of L-alanyl-L-histidine, EC 3.4.11.23
   L-alanyl-L-histidine + H2O <-> L-alanine + L-histidine  (cytosol)
   Genes: (ERR2221254.contigs.RAST.CDS.350 or ERR2221254.contigs.RAST.CDS.2953) or ERR2221254.contigs.RAST.CDS.2094 or (ERR2221254.contigs.RAST.CDS.2277 or ERR2221254.contigs.RAST.CDS.2572) or ERR2221254.contigs.RAST.CDS.2158 or ERR2221254.contigs.RAST.CDS.2158
   MetaNetX MNXR63969

6. Hydrolysis of L-alanyl-L-leucine, EC 3.4.11.23
   L-alanyl-L-leucine + H2O <-> L-alanine + L-leucine  (cytosol)
   Genes: (ERR2221254.contigs.RAST.CDS.350 or ERR2221254.contigs.RAST.CDS.2953) or ERR2221254.contigs.RAST.CDS.2094 or (ERR2221254.contigs.RAST.CDS.2277 or ERR2221254.contigs.RAST.CDS.2572) or ERR2221254.contigs.RAST.CDS.2158 or ERR2221254.contigs.RAST.CDS.2158
   MetaNetX MNXR14387

7. Hydrolysis of L-alanyl-L-threonine, EC 3.4.11.23
   L-alanyl-L-threonine + H2O <-> L-alanine + L-threonine  (cytosol)
   Genes: (ERR2221254.contigs.RAST.CDS.2953 or ERR2221254.contigs.RAST.CDS.350) or ERR2221254.contigs.RAST.CDS.2094 or (ERR2221254.contigs.RAST.CDS.2277 or ERR2221254.contigs.RAST.CDS.2572) or ERR2221254.contigs.RAST.CDS.2158 or ERR2221254.contigs.RAST.CDS.2158
   MetaNetX MNXR80879

8. Hydrolysis of L-methionyl-L-alanine, EC 3.4.11.23
   H2O + L-methionyl-L-alanine <-> L-alanine + L-methionine  (cytosol)
   Genes: (ERR2221254.contigs.RAST.CDS.350 or ERR2221254.contigs.RAST.CDS.2953) or ERR2221254.contigs.RAST.CDS.2094 or (ERR2221254.contigs.RAST.CDS.2277 or ERR2221254.contigs.RAST.CDS.2572) or ERR2221254.contigs.RAST.CDS.2158 or ERR2221254.contigs.RAST.CDS.2158
   MetaNetX MNXR80876

9. Hydrolysis of Glycyl-L-methionine, EC 3.4.11.23
   Glycyl-L-methionine + H2O <-> Glycine + L-methionine  (cytosol)
   Genes: (ERR2221254.contigs.RAST.CDS.2953 or ERR2221254.contigs.RAST.CDS.350) or ERR2221254.contigs.RAST.CDS.2094 or (ERR2221254.contigs.RAST.CDS.2277 or ERR2221254.contigs.RAST.CDS.2572) or ERR2221254.contigs.RAST.CDS.2158 or ERR2221254.contigs.RAST.CDS.2158
   MetaNetX MNXR63965

10. Hydrolysis of Glycyl-L-asparagine, EC 3.4.11.23
   Glycyl-L-asparagine + H2O <-> L-asparagine + Glycine  (cytosol)
   Genes: (ERR2221254.contigs.RAST.CDS.2953 or ERR2221254.contigs.RAST.CDS.350) or ERR2221254.contigs.RAST.CDS.2094 or (ERR2221254.contigs.RAST.CDS.2277 or ERR2221254.contigs.RAST.CDS.2572) or ERR2221254.contigs.RAST.CDS.2158 or ERR2221254.contigs.RAST.CDS.2158
   MetaNetX MNXR63971

11. Hydrolysis of Glycyl-L-aspartate, EC 3.4.11.23
   Glycyl-L-aspartate + H2O <-> L-aspartate + Glycine  (cytosol)
   Genes: (ERR2221254.contigs.RAST.CDS.2953 or ERR2221254.contigs.RAST.CDS.350) or ERR2221254.contigs.RAST.CDS.2094 or (ERR2221254.contigs.RAST.CDS.2277 or ERR2221254.contigs.RAST.CDS.2572) or ERR2221254.contigs.RAST.CDS.2158 or ERR2221254.contigs.RAST.CDS.2158
   MetaNetX MNXR63975

12. Hydrolysis of Glycyl-L-glutamine, EC 3.4.11.23
   Glycyl-L-glutamine + H2O <-> L-glutamine + Glycine  (cytosol)
   Genes: (ERR2221254.contigs.RAST.CDS.2953 or ERR2221254.contigs.RAST.CDS.350) or ERR2221254.contigs.RAST.CDS.2094 or (ERR2221254.contigs.RAST.CDS.2572 or ERR2221254.contigs.RAST.CDS.2277) or ERR2221254.contigs.RAST.CDS.2158 or ERR2221254.contigs.RAST.CDS.2158
   MetaNetX MNXR63972

13. Hydrolysis of Glycyl-L-glutamate, EC 3.4.11.23
   Glycyl-L-glutamate + H2O <-> L-glutamate + Glycine  (cytosol)
   Genes: (ERR2221254.contigs.RAST.CDS.2953 or ERR2221254.contigs.RAST.CDS.350) or ERR2221254.contigs.RAST.CDS.2094 or (ERR2221254.contigs.RAST.CDS.2572 or ERR2221254.contigs.RAST.CDS.2277) or ERR2221254.contigs.RAST.CDS.2158 or ERR2221254.contigs.RAST.CDS.2158
   MetaNetX MNXR63973

14. Hydrolysis of Glycylleucine, EC 3.4.11.2
   Glycylleucine + H2O <-> Glycine + L-leucine  (cytosol)
   Genes: (ERR2221254.contigs.RAST.CDS.2953 or ERR2221254.contigs.RAST.CDS.350) or ERR2221254.contigs.RAST.CDS.2094 or (ERR2221254.contigs.RAST.CDS.2572 or ERR2221254.contigs.RAST.CDS.2277) or ERR2221254.contigs.RAST.CDS.2158 or ERR2221254.contigs.RAST.CDS.2158
   MetaNetX MNXR100349

15. Hydrolysis of Glycylphenylalanine, EC 3.4.11.2
   Glycylphenylalanine + H2O <-> Glycine + L-phenylalanine  (cytosol)
   Genes: (ERR2221254.contigs.RAST.CDS.2953 or ERR2221254.contigs.RAST.CDS.350) or ERR2221254.contigs.RAST.CDS.2094 or (ERR2221254.contigs.RAST.CDS.2277 or ERR2221254.contigs.RAST.CDS.2572) or ERR2221254.contigs.RAST.CDS.2158 or ERR2221254.contigs.RAST.CDS.2158
   MetaNetX MNXR100357

16. Hydrolysis of Prolylglycine, EC 3.4.13.18
   Glycylproline + H2O <-> Glycine + L-proline  (cytosol)
   Genes: (ERR2221254.contigs.RAST.CDS.2953 or ERR2221254.contigs.RAST.CDS.350) or ERR2221254.contigs.RAST.CDS.2094 or (ERR2221254.contigs.RAST.CDS.2572 or ERR2221254.contigs.RAST.CDS.2277) or ERR2221254.contigs.RAST.CDS.2158 or ERR2221254.contigs.RAST.CDS.2158
   MetaNetX MNXR100360

17. Hydrolysis of Glycyl-L-tyrosine, EC 3.4.11.23
   Glycyl-L-tyrosine + H2O <-> Glycine + L-tyrosine  (cytosol)
   Genes: (ERR2221254.contigs.RAST.CDS.2953 or ERR2221254.contigs.RAST.CDS.350) or ERR2221254.contigs.RAST.CDS.2094 or (ERR2221254.contigs.RAST.CDS.2277 or ERR2221254.contigs.RAST.CDS.2572) or ERR2221254.contigs.RAST.CDS.2158 or ERR2221254.contigs.RAST.CDS.2158
   MetaNetX MNXR29607

18. Gly-Cys aminopeptidase
   Gly-Cys + H2O -> L-cysteine + Glycine  (cytosol)
   Genes: (ERR2221254.contigs.RAST.CDS.2953 or ERR2221254.contigs.RAST.CDS.350) or ERR2221254.contigs.RAST.CDS.2094 or (ERR2221254.contigs.RAST.CDS.2572 or ERR2221254.contigs.RAST.CDS.2277) or ERR2221254.contigs.RAST.CDS.2158 or ERR2221254.contigs.RAST.CDS.2158
   MetaNetX MNXR29604